Terpenoid backbone biosynthesis in Bifidobacterium gallicum DSM 20093
Subsystem of AGORA 1.03 Bifidobacterium gallicum DSM 20093, a genome-scale metabolic model of Bifidobacterium gallicum DSM 20093. It holds 10 reactions and 7 genes.

- Glyceraldehyde 3-phosphate + H+ + pyruvate => CO2 + 1-deoxy-D-xylulose 5-phosphate in the cytosol. 1-deoxy-D-xylulose 5-phosphate synthase (EC 2.2.1.7), encoded by 561180.4.peg.895.
- 1-deoxy-D-xylulose 5-phosphate + H+ + NADPH <=> 2-C-methyl-D-erythritol 4-phosphate + NADP+ in the cytosol. 1-deoxy-D-xylulose reductoisomerase, reversible, encoded by 561180.4.peg.259.
- 2-C-methyl-D-erythritol 4-phosphate + CTP + H+ => 4-(cytidine 5-diphospho)-2-C-methyl-D-erythritol + Diphosphate in the cytosol. 2-C-methyl-D-erythritol 4-phosphate cytidylyltransferase (EC 2.7.7.60), encoded by 561180.4.peg.1127.
- 4-(cytidine 5-diphospho)-2-C-methyl-D-erythritol + ATP => 2-phospho-4-(cytidine 5-diphospho)-2-C-methyl-D-erythritol + ADP + H+ in the cytosol. 4-(cytidine 5-diphospho)-2-C-methyl-D-erythritol kinase (EC 2.7.1.148), encoded by 561180.4.peg.1369.
- 2-phospho-4-(cytidine 5-diphospho)-2-C-methyl-D-erythritol => 2-C-methyl-D-erythritol 2,4-cyclodiphosphate + CMP in the cytosol. 2-C-methyl-D-erythritol 2,4-cyclodiphosphate synthase (EC 4.6.1.12), encoded by 561180.4.peg.1479.
- 2-C-methyl-D-erythritol 2,4-cyclodiphosphate + NADH => 1-hydroxy-2-methyl-2-(E)-butenyl 4-diphosphate + H2O + NAD+ in the cytosol. 2C-methyl-D-erythritol 2,4 cyclodiphosphate dehydratase, encoded by 561180.4.peg.260.
- 1-hydroxy-2-methyl-2-(E)-butenyl 4-diphosphate + H+ + NADH => Dimethylallyl diphosphate + H2O + NAD+ in the cytosol. 1-hydroxy-2-methyl-2-(E)-butenyl 4-diphosphate reductase (dmpp) (EC 1.17.1.2), encoded by 561180.4.peg.336.
- 1-hydroxy-2-methyl-2-(E)-butenyl 4-diphosphate + H+ + NADPH <=> Dimethylallyl diphosphate + H2O + NADP+ in the cytosol. 4-hydroxy-3-methylbut-2-enyl diphosphate reductase (NADP), reversible, encoded by 561180.4.peg.336.
- 1-hydroxy-2-methyl-2-(E)-butenyl 4-diphosphate + H+ + NADH => H2O + Isopentenyl diphosphate + NAD+ in the cytosol. 1-hydroxy-2-methyl-2-(E)-butenyl 4-diphosphate reductase (ipdp) (EC 1.17.1.2), encoded by 561180.4.peg.336.
- 1-hydroxy-2-methyl-2-(E)-butenyl 4-diphosphate + H+ + NADPH => H2O + Isopentenyl diphosphate + NADP+ in the cytosol. isopentenyl-diphosphateNAD(P)+ oxidoreductase, encoded by 561180.4.peg.336.

Genes: 561180.4.peg.1369, 561180.4.peg.336, 561180.4.peg.259, 561180.4.peg.895, 561180.4.peg.260, 561180.4.peg.1479, 561180.4.peg.1127